One subsystem of Lactobacillus aviarius subsp. aviarius DSM 20655 (Tjmoutinho/Lactobacillus), a genome-scale metabolic model of Ligilactobacillus aviarius subsp. aviarius DSM 20655: 7 reactions and 6 genes.
The model file names no subsystems; reactions are grouped by the subsystem or pathway that their identifiers have in BiGG, VMH, KEGG or MetaCyc, so a group may be only a fragment of its pathway.

1. ATP:N-ribosylnicotinamide 5'-phosphotransferase, EC 2.7.1.22
   ATP + N-Ribosylnicotinamide <-> ADP + H+ + Nicotinamide ribonucleotide  (cytosol)
   Genes: 1423821_._4_._peg_._409

2. ATP:nicotinamide-nucleotide adenylyltransferase, EC 2.7.7.1, 2.7.7.18
   ATP + Nicotinamide ribonucleotide <-> NAD + PPi  (cytosol)
   Genes: 1423821_._4_._peg_._317

3. ATP:NAD+ 2'-phosphotransferase, EC 2.7.1.23
   ATP + NAD <-> NADP + ADP + H+  (cytosol)
   Genes: 1423821_._4_._peg_._13

4. Nicotinate-nucleotide:pyrophosphate phosphoribosyltransferase (carboxylating), EC 2.4.2.19
   H+ + PRPP + Quinolinate -> CO2 + PPi + Nicotinate ribonucleotide  (cytosol)
   Genes: 1423821_._4_._peg_._831

5. ATP:nicotinamide-nucleotide adenylyltransferase, EC 2.7.7.1, 2.7.7.18
   ATP + Nicotinate ribonucleotide <-> PPi + Deamido-NAD  (cytosol)
   Genes: 1423821_._4_._peg_._317 or 1423821_._4_._peg_._317

6. deamido-NAD+:ammonia ligase (AMP-forming), EC 6.3.1.5, 6.3.5.1
   ATP + NH3 + Deamido-NAD -> NAD + PPi + AMP + 2 H+  (cytosol)
   Genes: 1423821_._4_._peg_._648

7. Nicotinate D-ribonucleotide:diphosphate phosphoribosyltransferase, EC 2.4.2.11
   PPi + Nicotinate ribonucleotide <-> PRPP + Niacin  (cytosol)
   Genes: 1423821_._4_._peg_._649

Genes: 1423821_._4_._peg_._831, 1423821_._4_._peg_._317, 1423821_._4_._peg_._649, 1423821_._4_._peg_._409, 1423821_._4_._peg_._13, 1423821_._4_._peg_._648

Subsystem: Nicotinate and nicotinamide metabolism